One subsystem of Path2Models BMID000000142485, a genome-scale metabolic model of Mycoplasma mycoides subsp. mycoides SC (strain Gladysdale): 3 reactions and 3 genes.
The model assigns no subsystems; reactions are grouped by the KEGG pathway of their KEGG reaction, so a group may be only a fragment of its pathway. Arrows are two-way because the pipeline did not curate directions.

1. ATP:propanoate phosphotransferase, EC 2.7.2.1, 2.7.2.15
   ATP + propionate <-> propanoyl phosphate + ADP  (intracellular)
   Genes: MMS_A0303

2. propanoyl-CoA:phosphate propanoyltransferase, EC 2.3.1.8, 2.3.1.n10
   CoA + propanoyl phosphate <-> propionyl-CoA(4-) + phosphate  (intracellular)
   Genes: MMS_A0302

3. 2-Hydroxybutyrate:NAD+ oxidoreductase, EC 1.1.1.27
   H(+) + NADH(2-) + 2-oxobutanoate <-> 2-hydroxybutyrate + NAD(+)  (intracellular)
   Genes: MMS_A0584

Subsystem: Propanoate metabolism